Organism: Rattus norvegicus
Category: Metabolic

Description
A triglyceride (TG, triacylglycerol, TAG, or triacylglyceride) is an ester derived from glycerol and three fatty acids. Triglycerides are the main constituents of body fat in humans and other animals, as well as vegetable fat. They are also present in the blood to enable the bidirectional transference of adipose fat and blood glucose from the liver, and are a major component of human skin oils (Wikipedia). De novo biosynthesis of triglycerides is also known as the phosphatidic acid pathway, and it is mainly associated with the liver and adipose tissue. All membrane-localized enzymes are coloured dark green in the image. First, dihydroxyacetone phosphate (or glycerone phosphate) from glycolysis is used by the cytosolic enzyme glycerol-3-phosphate dehydrogenase [NAD(+)] to synthesize sn-glycerol 3-phosphate. Second, the mitochondrial outer membrane enzyme glycerol-3-phosphate acyltransferase esterifies an acyl-group to the sn-1 position of sn-glycerol 3-phosphate to form 1-acyl-sn-glycerol 3-phosphate (lysophosphatidic acid or LPA). The next three steps are localized to the endoplasmic reticulum membrane. The enzyme 1-acyl-sn-glycerol-3-phosphate acyltransferase converts LPA into phosphatidic acid (1,2-diacyl-sn-glycerol 3-phosphate) by esterifying an acyl-group to the sn-2 position of the glycerol backbone. Next, magnesium-dependent phosphatidate phosphatase catalyzes the conversion of phosphatidic acid into diacylglycerol. Last, the enzyme diacylglycerol O-acyltransferase synthesizes triacylglycerol from diacylglycerol and a fatty acyl-CoA.

Steps
1. NADH + Dihydroxyacetone phosphate + Hydrogen Ion => NAD + Glycerol 3-phosphate; catalyst: Glycerol-3-phosphate dehydrogenase [NAD(+)], cytoplasmic (Gpd1l)
2. Anteisoheneicosanoyl-CoA + Glycerol 3-phosphate => Coenzyme A + LPA(a-21:0/0:0); catalyst: Glycerol-3-phosphate acyltransferase 2, mitochondrial (Gpat2)
3. Transport: LPA(a-21:0/0:0) [Mitochondrial Outer Membrane] => LPA(a-21:0/0:0) [Endoplasmic Reticulum Membrane]
4. Lauroyl-CoA + LPA(a-21:0/0:0) => Coenzyme A + PA(a-21:0/12:0); catalyst: 1-acylglycerol-3-phosphate O-acyltransferase 1
5. PA(a-21:0/12:0) + Water => DG(a-21:0/12:0/0:0) + Phosphate; catalyst: Lipin 2
6. DG(a-21:0/12:0/0:0) + Heptadecanoyl-CoA => Coenzyme A + TG(a-21:0/12:0/17:0); catalyst: Diacylglycerol O-acyltransferase (Dgat1)

Linked pathways
Glycolysis via Dihydroxyacetone phosphate

Proteins
Glycerol-3-phosphate dehydrogenase [NAD(+)] (Gpd1l, D3ZAP9); Glycerol-3-phosphate acyltransferase 2, mitochondrial (Gpat2, D3ZI76); 1-acylglycerol-3-phosphate O-acyltransferase 1; Lipin 2; Diacylglycerol O-acyltransferase 1 (Dgat1, Q9ERM3)

Metabolites
Anteisoheneicosanoyl-CoA; Coenzyme A; DG(a-21:0/12:0/0:0); Dihydroxyacetone phosphate; Glycerol 3-phosphate; Heptadecanoyl-CoA; Hydrogen Ion; LPA(a-21:0/0:0); Lauroyl-CoA; NAD; NADH; PA(a-21:0/12:0); Phosphate; TG(a-21:0/12:0/17:0); Water

Pathway: De Novo Triacylglycerol Biosynthesis TG(a-21:0/12:0/17:0) (SMP0106665, PW107706)